iAF987 (lolmomarchal/BMI_206_project): Murein Recycling
Organism: an organism or community that the file does not name
5 reactions.
The model file names no subsystems; reactions are grouped by the subsystem or pathway that their identifiers have in BiGG, VMH, KEGG or MetaCyc, so a group may be only a fragment of its pathway.

reaction | equation | compartment | EC | gene rule | PMID
ACGAMK: N-acetylglucosamine kinase | N-acetyl-D-glucosamine + ATP(4-) => N-acetyl-D-glucosamine 6-phosphate(2-) + ADP(3-) + hydron | cytosol | 2.7.1.59 | - | -
ALAALAD: D-alanine-D-alanine dipeptidase | D-alanyl-D-alanine zwitterion + H2O => 2 D-alanine | cytosol | 3.4.13.22 | - | -
ALAGLUE: L-alanyl-gamma-glutamate epimerase | L-alanyl-D-glutamate(1-) <=> L-alanyl-L-glutamate(1-) | cytosol | 5.1.1.20 | - | -
LALGP: L-alanyl-gamma-L-glutamate peptidase | L-alanyl-L-glutamate(1-) + H2O => L-alanine + L-glutamate(1-) | cytosol | 3.4.13.18 | - | -
ANHMK: 1,6-anhydrous-N-Acetylmuramate kinase | 1,6-anhydro-N-acetyl-beta-muramate + ATP(4-) + H2O => N-acetyl-beta-muramate 6-phosphate + ADP(3-) + hydron | cytosol | - | - | -